# Arginine and proline metabolism - Bacillus velezensis SQR9
KEGG pathway bamy00330
Organism: Bacillus velezensis SQR9 (Prokaryotes > Bacteria > Bacilli > Bacillus)
The steps and any description are KEGG's general ones. This genome's genes are matched to them by orthology.
Class: Metabolism > Amino acid metabolism

## Polyamine biosynthesis, arginine => agmatine => putrescine => spermidine (module M00133, complete in this genome)
(1) L-Arginine => Agmatine. L-Arginine <=> Agmatine + CO2 (R00566, EC 4.1.1.19). Catalysed by arginine decarboxylase: speA (V529_14060).
(2) Agmatine => Putrescine. Agmatine + H2O <=> Putrescine + Urea (R01157, EC 3.5.3.11). Catalysed by agmatinase: speB (V529_37320).
(3) New starting compound: S-Adenosyl-L-methionine => S-Adenosylmethioninamine. S-Adenosyl-L-methionine + H+ <=> S-Adenosylmethioninamine + CO2 (R00178, EC 4.1.1.50). Catalysed by S-adenosylmethionine decarboxylase: speD (V529_28930).
(4) S-Adenosylmethioninamine + Putrescine => Spermidine. S-Adenosylmethioninamine + Putrescine <=> 5'-Methylthioadenosine + Spermidine (R01920, EC 2.5.1.16). Catalysed by spermidine synthase: speE (V529_37330).

## Proline metabolism (module M00972, complete in this genome)
(1) L-Ornithine <=> L-Glutamate 5-semialdehyde. L-Ornithine + 2-Oxoglutarate <=> L-Glutamate 5-semialdehyde + L-Glutamate (R00667, EC 2.6.1.13). Catalysed by ornithine--oxo-acid transaminase: rocD (V529_39880).
(2) L-Glutamate 5-semialdehyde <=> (S)-1-Pyrroline-5-carboxylate. L-Glutamate 5-semialdehyde <=> (S)-1-Pyrroline-5-carboxylate + H2O (R03314). Non-enzymatic.
(3) (S)-1-Pyrroline-5-carboxylate <=> L-Proline. L-Proline + NAD+ <=> (S)-1-Pyrroline-5-carboxylate + NADH + H+ (R01248, EC 1.5.1.2). Catalysed by pyrroline-5-carboxylate reductase: proC (V529_18940), proI (V529_24640). Alternatively: L-Proline + NADP+ <=> (S)-1-Pyrroline-5-carboxylate + NADPH + H+ (R01251, EC 1.5.1.2). Catalysed by pyrroline-5-carboxylate reductase: proC, proI.
(4) L-Proline => (S)-1-Pyrroline-5-carboxylate. L-Proline + Quinone <=> (S)-1-Pyrroline-5-carboxylate + Hydroquinone (R01253, EC 1.5.5.2). Catalysed by proline dehydrogenase: ycgM (V529_03070), yusM (V529_32550).

## Proline biosynthesis, glutamate => proline (module M00015, complete in this genome)
(1) L-Glutamate => L-Glutamyl 5-phosphate. ATP + L-Glutamate <=> ADP + L-Glutamyl 5-phosphate (R00239, EC 2.7.2.11). Catalysed by glutamate 5-kinase: proB (V529_12410), proJ (V529_18930).
(2) L-Glutamyl 5-phosphate => L-Glutamate 5-semialdehyde. L-Glutamate 5-semialdehyde + Orthophosphate + NADP+ <=> L-Glutamyl 5-phosphate + NADPH + H+ (R03313, EC 1.2.1.41). Catalysed by glutamate-5-semialdehyde dehydrogenase: proA (V529_12420).
(3) L-Glutamate 5-semialdehyde <=> (S)-1-Pyrroline-5-carboxylate. L-Glutamate 5-semialdehyde <=> (S)-1-Pyrroline-5-carboxylate + H2O (R03314). Non-enzymatic.
(4) (S)-1-Pyrroline-5-carboxylate <=> L-Proline. Reaction R01251 (proC, proI), as in step 3 of module M00972.

## Further reactions
* N4-Acetylaminobutanal => 4-Acetamidobutanoate. N4-Acetylaminobutanal + NAD+ + H2O <=> 4-Acetamidobutanoate + NADH + H+ (R05050, EC 1.2.1.3). Catalysed by aldehyde dehydrogenase (NAD+): dhaS (V529_19360), ywdH (V529_29500), aldX (V529_39560).
* L-Glutamate 5-semialdehyde => L-Glutamate. L-Glutamate 5-semialdehyde + NADP+ + H2O <=> L-Glutamate + NADPH + H+ (R13148, EC 1.2.1.88). Catalysed by 1-pyrroline-5-carboxylate dehydrogenase: ycgN (V529_03080), rocA (V529_37700).
* L-Arginine => L-Ornithine. L-Arginine + H2O <=> L-Ornithine + Urea (R00551, EC 3.5.3.1). Catalysed by arginase: rocF (V529_39860).
* N(omega)-Hydroxyarginine => Nitric oxide. 2 N(omega)-Hydroxyarginine + Reduced flavodoxin + 2 Oxygen <=> 2 L-Citrulline + 2 Nitric oxide + Oxidized flavodoxin + 2 H2O (R11713, EC 1.14.14.47). Catalysed by nitric-oxide synthase, bacterial: yflM (V529_07220).
* L-Arginine => N(omega)-Hydroxyarginine. 2 L-Arginine + 2 Reduced flavodoxin + 2 Oxygen <=> 2 N(omega)-Hydroxyarginine + 2 Oxidized flavodoxin + 2 H2O (R11712, EC 1.14.14.47). Catalysed by nitric-oxide synthase, bacterial: yflM.
* 4-Aminobutyraldehyde => 4-Aminobutanoate. 4-Aminobutyraldehyde + NADP+ + H2O <=> 4-Aminobutanoate + NADPH + H+ (R01986, EC 1.2.1.3). Catalysed by aldehyde dehydrogenase (NAD+): dhaS, ywdH, aldX.
* 4-Aminobutyraldehyde => 4-Aminobutanoate. 4-Aminobutyraldehyde + NAD+ + H2O <=> 4-Aminobutanoate + NADH + H+ (R02549, EC 1.2.1.3). Catalysed by aldehyde dehydrogenase (NAD+): dhaS, ywdH, aldX.
* Putrescine => N-Acetylputrescine. Acetyl-CoA + Putrescine <=> CoA + N-Acetylputrescine (R01154, EC 2.3.1.57). Catalysed by diamine N-acetyltransferase: bltD (V529_05330).
* L-Glutamate 5-semialdehyde => L-Glutamate. L-Glutamate 5-semialdehyde + NAD+ + H2O <=> L-Glutamate + NADH + H+ (R00245, EC 1.2.1.88). Catalysed by 1-pyrroline-5-carboxylate dehydrogenase: ycgN, rocA.
* (S)-1-Pyrroline-5-carboxylate => L-Glutamate. (S)-1-Pyrroline-5-carboxylate + NAD+ + 2 H2O <=> L-Glutamate + NADH + H+ (R00707, EC 1.2.1.88). Catalysed by 1-pyrroline-5-carboxylate dehydrogenase: ycgN, rocA.
* L-1-Pyrroline-3-hydroxy-5-carboxylate => Hydroxyproline. Hydroxyproline + NAD+ <=> L-1-Pyrroline-3-hydroxy-5-carboxylate + NADH + H+ (R03291, EC 1.5.1.2). Catalysed by pyrroline-5-carboxylate reductase: proC, proI.
* L-1-Pyrroline-3-hydroxy-5-carboxylate => Hydroxyproline. Hydroxyproline + NADP+ <=> L-1-Pyrroline-3-hydroxy-5-carboxylate + NADPH + H+ (R03293, EC 1.5.1.2). Catalysed by pyrroline-5-carboxylate reductase: proC, proI.
* L-4-Hydroxyglutamate semialdehyde => L-erythro-4-Hydroxyglutamate. L-erythro-4-Hydroxyglutamate + NADH + H+ <=> L-4-Hydroxyglutamate semialdehyde + NAD+ + H2O (R05051, EC 1.2.1.88). Catalysed by 1-pyrroline-5-carboxylate dehydrogenase: ycgN, rocA.
* L-erythro-4-Hydroxyglutamate => (4R)-4-Hydroxy-2-oxoglutarate. L-erythro-4-Hydroxyglutamate + 2-Oxoglutarate <=> (4R)-4-Hydroxy-2-oxoglutarate + L-Glutamate (R05052, EC 2.6.1.1). Catalysed by aspartate aminotransferase: aspB (V529_23190); aspartate aminotransferase: yhdR (V529_09150).
* L-erythro-4-Hydroxyglutamate => (4R)-4-Hydroxy-2-oxoglutarate. D-Aspartate + (4R)-4-Hydroxy-2-oxoglutarate <=> Oxaloacetate + L-erythro-4-Hydroxyglutamate (R05053, EC 2.6.1.21). Catalysed by D-alanine transaminase: dat (V529_09260).
* L-1-Pyrroline-3-hydroxy-5-carboxylate => L-erythro-4-Hydroxyglutamate. L-1-Pyrroline-3-hydroxy-5-carboxylate + NAD+ + 2 H2O <=> L-erythro-4-Hydroxyglutamate + NADH + H+ (R04444, EC 1.2.1.88). Catalysed by 1-pyrroline-5-carboxylate dehydrogenase: ycgN, rocA.
* L-1-Pyrroline-3-hydroxy-5-carboxylate => L-erythro-4-Hydroxyglutamate. L-1-Pyrroline-3-hydroxy-5-carboxylate + NADP+ + 2 H2O <=> L-erythro-4-Hydroxyglutamate + NADPH + H+ (R04445, EC 1.2.1.88). Catalysed by 1-pyrroline-5-carboxylate dehydrogenase: ycgN, rocA.

## Modules complete in this genome
* Polyamine biosynthesis, arginine => agmatine => putrescine => spermidine (M00133)
* Proline biosynthesis, glutamate => proline (M00015)
* Proline degradation, proline => glutamate (M00970)
* Proline metabolism (M00972)
